A KEGG organism pathway
Organism: Mycolicibacterium smegmatis INHR1 (Prokaryotes > Bacteria > Actinomycetota > Mycolicibacterium)
Genes are placed on KEGG's reference pathway by orthology. The organism may not use every step.

[Genes]
  LI99_19790: CoA-transferase [K01796; EC 5.1.99.4]
  LI99_20395: acyl-CoA transferase [K01796; EC 5.1.99.4]
  LI99_25645: carnitine dehydratase [K01796; EC 5.1.99.4]
  LI99_28360: carnitine dehydratase [K01796; EC 5.1.99.4]
  LI99_22145: acyl-CoA oxidase [K00232; EC 1.3.3.6]
  LI99_21090: long-chain fatty acid--CoA ligase [K01897; EC 6.2.1.3]
  LI99_09720: NADH pyrophosphatase [K03426; EC 3.6.1.22]
  LI99_21485: flavoprotein [K00803; EC 2.5.1.26]
  LI99_08265: isocitrate dehydrogenase [K00031; EC 1.1.1.42]
  LI99_10095: hydroxymethylglutaryl-CoA lyase [K01640; EC 4.1.3.4]
  LI99_10330: hydroxymethylglutaryl-CoA lyase [K01640; EC 4.1.3.4]
  LI99_17350: catalase [K03781; EC 1.11.1.6]
  LI99_18430: catalase [K03781; EC 1.11.1.6]
  LI99_30820: catalase [K03781; EC 1.11.1.6]
  LI99_04155: superoxide dismutase [K04565; EC 1.15.1.1]
  LI99_31780: superoxide dismutase [K04564; EC 1.15.1.1]
  LI99_32805: superoxide dismutase [K04564; EC 1.15.1.1]

This pathway is Peroxisome - Mycolicibacterium smegmatis INHR1.
KEGG pathway msn04146
Class: Cellular Processes > Transport and catabolism
